One subsystem of 1496.3067.PATRIC.KEGGprot.bhi (csbl/cdifficile_diet_interactions), a genome-scale metabolic model of an organism or community that the file does not name: 13 reactions and 13 genes.
The model file names no subsystems; reactions are grouped by the subsystem or pathway that their identifiers have in BiGG, VMH, KEGG or MetaCyc, so a group may be only a fragment of its pathway.
The model names genes by KEGG entries, such as sanc:SANR_1294. These are probably homologs, not this organism's own genes.

- apo-ACP + CoA <=> ACP + Adenosine 3-5-bisphosphate in the cytosol. CoA:apo-[acyl-carrier-protein] pantetheinephosphotransferase (EC 2.7.8.-, 2.7.8.7), encoded by sanc:SANR_1294 or cdc:CD196_3256.
- Pantoate + NADP <=> 2-Dehydropantoate + NADPH + H+ in the cytosol. (R)-Pantoate:NADP+ 2-oxidoreductase (EC 1.1.1.169), encoded by cdf:CD630_01880.
- H2O + 3-Methyl-2-oxobutanoate + 5-10-Methylenetetrahydrofolate <=> Tetrahydrofolate + 2-Dehydropantoate in the cytosol. 3-CH3-2-OXOBUTANOATE-OH-CH3-XFER-RXN (EC 2.1.2.11), encoded by cdf:CD630_15130.
- Pantetheine + ATP <=> Phosphopantetheine + ADP + H+ in the cytosol. ATP:pantothenate 4'-phosphotransferase (EC 2.7.1.33, 2.7.1.34), encoded by cdc:CD196_3346.
- ATP + Phosphopantetheine => PPi + Dephospho-CoA in the cytosol. Pantetheine-Phosphate Adenylyltransferase (EC 2.7.7.3), encoded by cdf:CD630_25580.
- Dephospho-CoA + ATP => ADP + CoA + H+ in the cytosol. Dephospho-Coa Kinase (EC 2.7.1.24), encoded by cdf:CD630_11290 or svi:Svir_25920.
- PAN + ATP <=> 4-phosphopantothenate + ADP + H+ in the cytosol. ATP:pantothenate 4'-phosphotransferase (EC 2.7.1.33), encoded by cdc:CD196_3346.
- 4-phosphopantothenate + CTP + L-Cysteine => PPi + CMP + 2 H+ + (R)-4'-Phosphopantothenoyl-L-cysteine in the cytosol. (R)-4'-Phosphopantothenate:L-Cysteine Ligase (EC 6.3.2.5), encoded by cdf:CD630_25870 or gac:GACE_1883.
- N-Pantothenoylcysteine + ATP <=> (R)-4'-Phosphopantothenoyl-L-cysteine + ADP + H+ in the cytosol. ATP:pantothenate 4'-phosphotransferase (EC 2.7.1.33), encoded by cdc:CD196_3346.
- (R)-4'-Phosphopantothenoyl-L-cysteine + H+ => CO2 + Phosphopantetheine in the cytosol. N-[(R)-4'-Phosphopantothenoyl]-L-cysteine carboxy-lyase (EC 4.1.1.36), encoded by cdf:CD630_25870 or gac:GACE_1883.
- 2 Pyruvate + H+ => CO2 + ALCTT in the cytosol. Acetolactate Synthase (EC 2.2.1.6), encoded by cdf:CD630_15660.
- ALCTT + NADPH + H+ <=> 2,3-Dihydroxy-isovalerate + NADP in the cytosol. 2,3-Dihydroxy-3-Methylbutanoate:Nadp+ Oxidoreductase (Isomerizing) (EC 1.1.1.86), encoded by cdc:CD196_1436.
- 2,3-Dihydroxy-isovalerate => H2O + 3-Methyl-2-oxobutanoate in the cytosol. 2,3-Dihydroxy-3-methylbutanoate hydro-lyase (EC 4.2.1.9), encoded by cdc:CD196_1884.

Subsystem: Pantothenate and CoA biosynthesis